One subsystem of 32022.895 (emmamglass/PATHGENN), a genome-scale metabolic model of Campylobacter jejuni subsp. jejuni: 4 reactions and 4 genes.
The model file names no subsystems; reactions are grouped by the subsystem or pathway that their identifiers have in BiGG, VMH, KEGG or MetaCyc, so a group may be only a fragment of its pathway.
The model names genes by KEGG entries, such as cjy:QZ67_01569. These are probably homologs, not this organism's own genes.

1. dTDP-4-dehydro-6-deoxy-D-glucose 3,5-epimerase, EC 5.1.3.13
   dTDP-4-oxo-6-deoxy-D-glucose <-> dTDP-4-oxo-L-rhamnose  (cytosol)
   Genes: cjy:QZ67_01569

2. Dttp:Alpha-D-Glucose-1-Phosphate Thymidylyltransferase, EC 2.7.7.24
   Glucose-1-phosphate + TTP <-> dTDPglucose + PPi  (cytosol)
   Genes: ttr:Tter_1304

3. Myo-Inositol-1(Or 4)-Monophosphatase, EC 3.1.3.25
   Inositol 3-phosphate + H2O -> Phosphate + L-Inositol  (cytosol)
   Genes: cje:Cj0128c

4. myo-Inositol:NAD+ 2-oxidoreductase, EC 1.1.1.18
   NAD + L-Inositol <-> 2-Inosose + NADH + H+  (cytosol)
   Genes: cspf:CSF_1180

Genes: cjy:QZ67_01569, ttr:Tter_1304, cje:Cj0128c, cspf:CSF_1180

Subsystem: Streptomycin biosynthesis